One subsystem of AGORA2 Streptococcus agalactiae GB00954, a genome-scale metabolic model of Streptococcus agalactiae GB00954, version 2.01: 4 reactions and 4 genes.

- GTP + Water → 7,8-dihydroneopterin 3-triphosphate(4-) + Formate + proton in the cytosol. GTP Cyclohydrolase I (EC 3.5.4.16), encoded by 1154959.3.919_1.peg.
- 4a-hydroxytetrahydrobiopterin → 6,7-dihydrobiopterin + Water in the cytosol. Tetrahydrobiopterin-4A-Carbinolamine Dehydratase, encoded by WP_000403398.1.
- 6,7-dihydrobiopterin + proton + Nicotinamide adenine dinucleotide - reduced → Nicotinamide adenine dinucleotide + 5,6,7,8-tetrahydrobiopterin in the cytosol. 6, 7-Dihydropteridine Reductase (EC 1.5.1.34), encoded by SAG0368_RS0104225 or SAG0368_RS0103995.
- 6,7-dihydrobiopterin + proton + Nicotinamide adenine dinucleotide phosphate - reduced → Nicotinamide adenine dinucleotide phosphate + 5,6,7,8-tetrahydrobiopterin in the cytosol. NADPH:6, 7-Dihydropteridine Oxidoreductase Ec:1.5.1.34, encoded by SAG0368_RS0103995 or SAG0368_RS0104225.

Subsystem: Tetrahydrobiopterin metabolism